oxylipin metabolism in an organism or community that the file does not name
Subsystem of Model Exported from COBRA Toolbox (emilpaulitz/PCM), a genome-scale metabolic model of an organism or community that the file does not name. It holds 7 reactions and 7 genes.

1. 13-lipoperoxidase (LOX_h_EXP_1), EC 1.13.11.12
   O2, oxygen [chloroplast] + [FA0101] FA 18:3(9Z,12Z,15Z) [chloroplastMembrane] + 0.381636 prot_G00261 [chloroplast] => [FA0200] FA 18:3;O2 [(9Z,11E,15Z)-(13S)-Hydroperoxyoctadeca-9,11,15-trienoate] [chloroplastMembrane]
   Genes: ATTaz_0_1G59320

2. Allene oxide synthase (AOS_h), EC 4.2.1.92
   [FA0200] FA 18:3;O2 [(9Z,11E,15Z)-(13S)-Hydroperoxyoctadeca-9,11,15-trienoate] [chloroplastMembrane] + 0.02522 prot_G01297 [chloroplast] => [FA0200] FA 18:4;O [(9Z)-(13S)-12,13-Epoxyoctadeca-9,11,15-trienoate] [chloroplastMembrane] + H2O, water [chloroplast]
   Genes: ATTaz_0_5G41750

3. Allene oxide cyclase (AOX_h_EXP_1), EC 5.3.99.6
   [FA0200] FA 18:4;O [(9Z)-(13S)-12,13-Epoxyoctadeca-9,11,15-trienoate] [chloroplastMembrane] + 0.0862074 prot_G00933 [chloroplast] => [FA0201] FA 18:4;O [(15Z)-12-Oxophyto-10,15-dienoate] [chloroplastMembrane]
   Genes: ATTaz_0_3G34740

4. Allene oxide cyclase (AOX_h_EXP_2), EC 5.3.99.6
   [FA0200] FA 18:4;O [(9Z)-(13S)-12,13-Epoxyoctadeca-9,11,15-trienoate] [chloroplastMembrane] + 0.0854074 prot_G00790 [chloroplast] => [FA0201] FA 18:4;O [(15Z)-12-Oxophyto-10,15-dienoate] [chloroplastMembrane]
   Genes: ATTaz_0_3G34750

5. Allene oxide cyclase (AOX_h_EXP_3), EC 5.3.99.6
   [FA0200] FA 18:4;O [(9Z)-(13S)-12,13-Epoxyoctadeca-9,11,15-trienoate] [chloroplastMembrane] + 0.0878444 prot_G00688 [chloroplast] => [FA0201] FA 18:4;O [(15Z)-12-Oxophyto-10,15-dienoate] [chloroplastMembrane]
   Genes: ATTaz_0_3G34760

6. 13-lipoperoxidase (LOX_h_EXP_2), EC 1.13.11.12
   O2, oxygen [chloroplast] + [FA0101] FA 18:3(9Z,12Z,15Z) [chloroplastMembrane] + 0.382656 prot_G00150 [chloroplast] => [FA0200] FA 18:3;O2 [(9Z,11E,15Z)-(13S)-Hydroperoxyoctadeca-9,11,15-trienoate] [chloroplastMembrane]
   Genes: ATTaz_0_1G63960

7. 13-lipoperoxidase (LOX_h_EXP_3), EC 1.13.11.12
   O2, oxygen [chloroplast] + [FA0101] FA 18:3(9Z,12Z,15Z) [chloroplastMembrane] + 0.372248 prot_G00702 [chloroplast] => [FA0200] FA 18:3;O2 [(9Z,11E,15Z)-(13S)-Hydroperoxyoctadeca-9,11,15-trienoate] [chloroplastMembrane]
   Genes: ATTaz_0_3G41330